Microbial metabolism in diverse environments - Hyphomicrobium denitrificans ATCC 51888 (part 2 of 2)
KEGG pathway hdn01120
Organism: Hyphomicrobium denitrificans ATCC 51888 (Prokaryotes > Bacteria > Alphaproteobacteria > Hyphomicrobium)
Derived from the reference map by orthology, which does not show that the pathway is active here.

## Further reactions
  Methanol <=> Formaldehyde. Methanol + 2 Ferricytochrome cL <=> Formaldehyde + 2 Ferrocytochrome cL + 2 H+ (R01146, EC 1.1.2.10, 1.1.2.7). Catalysed by methanol dehydrogenase (cytochrome c) subunit 1: Hden_1323; methanol dehydrogenase (cytochrome c) subunit 2: Hden_1320; lanthanide-dependent methanol dehydrogenase: Hden_1305, Hden_1617, Hden_1869, Hden_2848.
  Thiosulfate <=> Tetrathionate. 2 Thiosulfate + 2 Ferricytochrome c <=> Tetrathionate + 2 Ferrocytochrome c (R00029, EC 1.8.2.2). Catalysed by thiosulfate dehydrogenase: Hden_2748.
  Thiosulfate <=> Sulfate. Thiosulfate + 5 H2O + 8 Ferricytochrome c <=> 2 Sulfate + 8 Ferrocytochrome c + 10 H+ (R10151). Catalysed by L-cysteine S-thiosulfotransferase: Hden_0703; L-cysteine S-thiosulfotransferase: Hden_0702; S-sulfosulfanyl-L-cysteine sulfohydrolase: Hden_0706; sulfane dehydrogenase subunit SoxC: Hden_1146; sulfur-oxidizing protein SoxY: Hden_0338, Hden_0704, Hden_1000, Hden_1147, Hden_1400; sulfur-oxidizing protein SoxZ: Hden_0705, Hden_1399; S-disulfanyl-L-cysteine oxidoreductase SoxD: Hden_1145.
  Hydrogen sulfide <=> Sulfur. Hydrogen sulfide + 2 Ferricytochrome c <=> Sulfur + 2 Ferrocytochrome c + 2 H+ (R09499, EC 1.8.2.3). Catalysed by sulfide dehydrogenase [flavocytochrome c] flavoprotein chain: Hden_1401.
  (Z)-But-2-ene-1,2,3-tricarboxylate <=> (2S,3R)-3-Hydroxybutane-1,2,3-tricarboxylate. (2S,3R)-3-Hydroxybutane-1,2,3-tricarboxylate <=> (Z)-But-2-ene-1,2,3-tricarboxylate + H2O (R04425, EC 4.2.1.99). Catalysed by aconitate hydratase A / 2-methylisocitrate dehydratase: Hden_3253.
  Acetaldehyde <=> Acetate. Acetaldehyde + NADP+ + H2O <=> Acetate + NADPH + H+ (R00711, EC 1.2.1.-). Catalysed by aldehyde dehydrogenase: Hden_2315.
  Glycolate <=> Glyoxylate. Glycolate + Oxygen <=> Glyoxylate + Hydrogen peroxide (R00475, EC 1.1.3.15). Catalysed by glycolate dehydrogenase FAD-linked subunit: Hden_2581; glycolate dehydrogenase FAD-binding subunit: Hden_2580; glycolate dehydrogenase iron-sulfur subunit: Hden_2579.
  Glycolate <=> Glyoxylate. Glycolate + Acceptor <=> Glyoxylate + Reduced acceptor (R00476, EC 1.1.99.14). Catalysed by glycolate dehydrogenase FAD-linked subunit: Hden_2581; glycolate dehydrogenase FAD-binding subunit: Hden_2580; glycolate dehydrogenase iron-sulfur subunit: Hden_2579.
  Glycolate <=> Glyoxylate. Glycolate + NAD+ <=> Glyoxylate + NADH + H+ (R00717, EC 1.1.1.26). Catalysed by glyoxylate reductase: Hden_3510.
  Pyruvate <=> Phosphoenolpyruvate. ATP + Pyruvate <=> ADP + Phosphoenolpyruvate (R00200, EC 2.7.1.40). Catalysed by pyruvate kinase: Hden_2644.
  Pyruvate <=> Acetyl-CoA. Pyruvate + CoA + NAD+ <=> Acetyl-CoA + CO2 + NADH + H+ (R00209, EC 1.2.1.104). Catalysed by pyruvate dehydrogenase E1 component: Hden_0894; dihydrolipoyl dehydrogenase: Hden_0791, Hden_0896, Hden_1300, Hden_3225; pyruvate dehydrogenase E2 component (dihydrolipoyllysine-residue acetyltransferase): Hden_0786, Hden_0895.
  Succinate semialdehyde <=> Succinate. Succinate semialdehyde + NAD+ + H2O <=> Succinate + NADH + H+ (R00713, EC 1.2.1.16). Catalysed by succinate-semialdehyde dehydrogenase / glutarate-semialdehyde dehydrogenase: Hden_0973.
  Succinate semialdehyde <=> Succinate. Succinate semialdehyde + NADP+ + H2O <=> Succinate + NADPH + H+ (R00714, EC 1.2.1.16, 1.2.1.79). Catalysed by succinate-semialdehyde dehydrogenase / glutarate-semialdehyde dehydrogenase: Hden_0973.
  (S)-3-Hydroxybutanoyl-CoA <=> Acetoacetyl-CoA. (S)-3-Hydroxybutanoyl-CoA + NADP+ <=> Acetoacetyl-CoA + NADPH + H+ (R01976, EC 1.1.1.157). Catalysed by 3-hydroxybutyryl-CoA dehydrogenase: Hden_3415.
  L-Glutamate <=> L-Glutamine. 2 L-Glutamate + NADP+ <=> L-Glutamine + 2-Oxoglutarate + NADPH + H+ (R00114, EC 1.4.1.13). Catalysed by glutamate synthase (NADPH) large chain: Hden_2652; glutamate synthase (NADPH) small chain: Hden_2653.
  2-Oxoglutarate <=> Succinyl-CoA. 2-Oxoglutarate + CoA + NAD+ <=> Succinyl-CoA + CO2 + NADH + H+ (R08549, EC 1.2.1.105). Catalysed by 2-oxoglutarate dehydrogenase E1 component: Hden_3227; dihydrolipoyl dehydrogenase: Hden_0791, Hden_0896, Hden_1300, Hden_3225; 2-oxoglutarate dehydrogenase E2 component (dihydrolipoamide succinyltransferase): Hden_3226.
  4-Aminobutanoate <=> Succinate semialdehyde. 4-Aminobutanoate + 2-Oxoglutarate <=> Succinate semialdehyde + L-Glutamate (R01648, EC 2.6.1.19). Catalysed by 4-aminobutyrate aminotransferase: Hden_0972.
  L-Glutamate <=> L-Glutamyl-tRNA(Glu). tRNA(Glu) + L-Glutamate + ATP <=> L-Glutamyl-tRNA(Glu) + Diphosphate + AMP (R05578, EC 6.1.1.17). Catalysed by glutamyl-tRNA synthetase: Hden_1839, Hden_1903.
  5-Aminolevulinate <=> Porphobilinogen. 2 5-Aminolevulinate <=> Porphobilinogen + 2 H2O (R00036, EC 4.2.1.24). Catalysed by porphobilinogen synthase: Hden_0953.
  Porphobilinogen <=> Hydroxymethylbilane. 4 Porphobilinogen + H2O <=> Hydroxymethylbilane + 4 Ammonia (R00084, EC 2.5.1.61). Catalysed by hydroxymethylbilane synthase: Hden_3450.
  Hydroxymethylbilane <=> Uroporphyrinogen III. Hydroxymethylbilane <=> Uroporphyrinogen III + H2O (R03165, EC 4.2.1.75). Catalysed by uroporphyrinogen-III synthase: Hden_3449.
  Uroporphyrinogen III <=> Precorrin 2. 2 S-Adenosyl-L-methionine + Uroporphyrinogen III <=> 2 S-Adenosyl-L-homocysteine + Precorrin 2 (R03194, EC 2.1.1.107). Catalysed by uroporphyrin-III C-methyltransferase / precorrin-2 dehydrogenase / sirohydrochlorin ferrochelatase: Hden_2258, Hden_2705.
  Precorrin 2 <=> Sirohydrochlorin. Precorrin 2 + NAD+ <=> Sirohydrochlorin + NADH + H+ (R03947, EC 1.3.1.76). Catalysed by uroporphyrin-III C-methyltransferase / precorrin-2 dehydrogenase / sirohydrochlorin ferrochelatase: Hden_2258, Hden_2705.
  Isocitrate <=> Glyoxylate. Isocitrate <=> Succinate + Glyoxylate (R00479, EC 4.1.3.1). Catalysed by isocitrate/methylisocitrate lyase: Hden_2058.
  D-Ribose 5-phosphate <=> 5-Phospho-alpha-D-ribose 1-diphosphate. ATP + D-Ribose 5-phosphate <=> AMP + 5-Phospho-alpha-D-ribose 1-diphosphate (R01049, EC 2.7.6.1). Catalysed by ribose-phosphate pyrophosphokinase: Hden_2508.
  D-Lysine <=> 6-Amino-2-oxohexanoate. D-Lysine + 2-Oxo acid <=> 6-Amino-2-oxohexanoate + D-Amino acid (R02851, EC 2.6.1.21). Catalysed by D-alanine transaminase: Hden_1688.
  L-Serine <=> O-Acetyl-L-serine. L-Serine + Acetyl-CoA <=> O-Acetyl-L-serine + CoA (R00586, EC 2.3.1.30). Catalysed by serine O-acetyltransferase: Hden_0757, Hden_1796.
  Hydrogen sulfide + O-Acetyl-L-serine <=> Acetate + L-Cysteine. O-Acetyl-L-serine + Hydrogen sulfide <=> L-Cysteine + Acetate (R00897, EC 2.5.1.47). Catalysed by cysteine synthase: Hden_3429, Hden_3512.
  L-Serine <=> 5,10-Methylenetetrahydromethanopterin. L-Serine + 5,6,7,8-Tetrahydromethanopterin <=> 5,10-Methylenetetrahydromethanopterin + Glycine + H2O (R09099, EC 2.1.2.1). Catalysed by glycine hydroxymethyltransferase: Hden_0960.
  5,10-Methylenetetrahydromethanopterin <=> 5,10-Methenyltetrahydromethanopterin. 5,10-Methylenetetrahydromethanopterin + NADP+ <=> 5,10-Methenyltetrahydromethanopterin + NADPH (R08059, EC 1.5.1.-). Catalysed by methylene-tetrahydromethanopterin dehydrogenase: Hden_1479.
  2-Phospho-D-glycerate <=> 3-Phospho-D-glycerate (R01518, EC 5.4.2.11). Catalysed by 2,3-bisphosphoglycerate-dependent phosphoglycerate mutase: Hden_3325.
  alpha-D-Glucose 6-phosphate <=> beta-D-Fructose 6-phosphate (R02740, EC 5.3.1.9). Catalysed by glucose-6-phosphate isomerase: Hden_2602.
  4-Hydroxybenzoate <=> Phenol. 4-Hydroxybenzoate <=> Phenol + CO2 (R01238, EC 4.1.1.61). Catalysed by flavin prenyltransferase: Hden_0564.
  Formate <=> CO2. Formate + NAD+ <=> H+ + CO2 + NADH (R00519, EC 1.17.1.9). Catalysed by formate dehydrogenase: Hden_0607; formate dehydrogenase major subunit: Hden_2466; formate dehydrogenase iron-sulfur subunit: Hden_2465; formate dehydrogenase subunit delta: Hden_2468; formate dehydrogenase subunit gamma: Hden_2464; formate dehydrogenase beta subunit: Hden_0527.
  2,3-Dihydroxytoluene <=> 2-Hydroxy-6-keto-2,4-heptadienoate. 2,3-Dihydroxytoluene + Oxygen <=> 2-Hydroxy-6-keto-2,4-heptadienoate (R04089, EC 1.13.11.2). Catalysed by catechol 2,3-dioxygenase: Hden_1713.
  Formylmethanofuran <=> Formate. Formylmethanofuran + H2O <=> Formate + Methanofuran (R08060, EC 1.2.7.12). Catalysed by formylmethanofuran dehydrogenase subunit A: Hden_1610; formylmethanofuran dehydrogenase subunit B: Hden_1611; formylmethanofuran dehydrogenase subunit C: Hden_1608.
  Formaldehyde <=> 5,10-Methylenetetrahydromethanopterin. 5,6,7,8-Tetrahydromethanopterin + Formaldehyde <=> 5,10-Methylenetetrahydromethanopterin + H2O (R08058, EC 4.2.1.147). Catalysed by 5,6,7,8-tetrahydromethanopterin hydro-lyase: Hden_1474, Hden_1875, Hden_2126.
  Methylamine <=> N-Methyl-L-glutamate. Methylamine + L-Glutamate <=> Ammonia + N-Methyl-L-glutamate (R01586, EC 2.1.1.21). Catalysed by methylamine---glutamate N-methyltransferase subunit A: Hden_0512, Hden_0776; methylamine---glutamate N-methyltransferase subunit B: Hden_0513, Hden_0777; methylamine---glutamate N-methyltransferase subunit C: Hden_0514, Hden_0778.
  N-Methyl-L-glutamate <=> Formaldehyde. N-Methyl-L-glutamate + Acceptor + H2O <=> L-Glutamate + Formaldehyde + Reduced acceptor (R00609, EC 1.5.99.5). Catalysed by methylglutamate dehydrogenase subunit A: Hden_3116; methylglutamate dehydrogenase subunit B: Hden_3117; methylglutamate dehydrogenase subunit C: Hden_3118; methylglutamate dehydrogenase subunit D: Hden_3119.
  L-Aspartate 4-semialdehyde <=> (2S,4S)-4-Hydroxy-2,3,4,5-tetrahydrodipicolinate. L-Aspartate 4-semialdehyde + Pyruvate <=> (2S,4S)-4-Hydroxy-2,3,4,5-tetrahydrodipicolinate + H2O (R10147, EC 4.3.3.7). Catalysed by 4-hydroxy-tetrahydrodipicolinate synthase: Hden_2252.
  3-Hydroxypimeloyl-CoA <=> 3-Oxopimeloyl-CoA. 3-Hydroxypimeloyl-CoA + NAD+ <=> 3-Oxopimeloyl-CoA + NADH + H+ (R05305, EC 1.1.1.35). Catalysed by 3-hydroxyacyl-CoA dehydrogenase / enoyl-CoA hydratase / 3-hydroxybutyryl-CoA epimerase: Hden_1403.
  Dimethylamine <=> Methylamine. Dimethylamine + H2O + Electron-transferring flavoprotein <=> Methylamine + Formaldehyde + Reduced electron-transferring flavoprotein (R01588, EC 1.5.8.1). Catalysed by dimethylamine/trimethylamine dehydrogenase: Hden_0194, Hden_0535.
  Trimethylamine <=> Dimethylamine. Trimethylamine + H2O + Electron-transferring flavoprotein <=> Dimethylamine + Formaldehyde + Reduced electron-transferring flavoprotein (R02511, EC 1.5.8.2). Catalysed by dimethylamine/trimethylamine dehydrogenase: Hden_0194, Hden_0535.
  Urea <=> HCO3- + Ammonia. Urea + 2 H2O <=> HCO3- + 2 Ammonia (R13420, EC 3.5.1.5). Catalysed by urease subunit alpha: Hden_2809; urease subunit gamma/beta: Hden_2810.
  Ammonia <=> L-Glutamine. ATP + L-Glutamate + Ammonia <=> ADP + Orthophosphate + L-Glutamine (R00253, EC 6.3.1.2). Catalysed by glutamine synthetase: Hden_0515, Hden_0775, Hden_0975, Hden_1424, Hden_2221.
  3'-Phosphoadenylyl sulfate <=> Adenylyl sulfate. 3'-Phosphoadenylyl sulfate + H2O <=> Adenylyl sulfate + Orthophosphate (R00508, EC 3.1.3.7). Catalysed by 3'(2'), 5'-bisphosphate nucleotidase: Hden_0869.
  O-Succinyl-L-homoserine + Hydrogen sulfide <=> L-Homocysteine + Succinate (R01288, EC 2.5.1.-). Catalysed by O-succinylhomoserine sulfhydrylase: Hden_0025.
  Hydrogen sulfide <=> Polysulfide. n Hydrogen sulfide + n Quinone <=> Polysulfide + n Hydroquinone (R10152, EC 1.8.5.4). Catalysed by sulfide:quinone oxidoreductase: Hden_0718.
  Methanethiol <=> Hydrogen sulfide. Methanethiol + Oxygen + H2O <=> Hydrogen sulfide + Formaldehyde + Hydrogen peroxide (R01851, EC 1.8.3.4). Catalysed by methanethiol oxidase: Hden_0743.
  Thiosulfate <=> Sulfite. Thiosulfate + Cyanide ion <=> Sulfite + Thiocyanate (R01931, EC 2.8.1.1). Catalysed by thiosulfate/3-mercaptopyruvate sulfurtransferase: Hden_1960, Hden_3428.
  D-Glucose 1-phosphate <=> UDP-glucose. UTP + D-Glucose 1-phosphate <=> Diphosphate + UDP-glucose (R00289, EC 2.7.7.9). Catalysed by UTP--glucose-1-phosphate uridylyltransferase: Hden_2657.
  UDP-glucose <=> UDP-glucuronate. UDP-glucose + H2O + 2 NAD+ <=> UDP-glucuronate + 2 NADH + 2 H+ (R00286, EC 1.1.1.22). Catalysed by UDPglucose 6-dehydrogenase: Hden_3055.
  Dichloromethane <=> Formaldehyde. Dichloromethane + H2O <=> Formaldehyde + 2 Hydrochloric acid (R00603, EC 4.5.1.3). Catalysed by dichloromethane dehalogenase: Hden_0711.
  Ethanol <=> Acetaldehyde. Ethanol + NADP+ <=> Acetaldehyde + NADPH + H+ (R00746, EC 1.1.1.2). Catalysed by alcohol/geraniol dehydrogenase (NADP+): Hden_2510.
  D-Fructose 1-phosphate <=> Glycerone phosphate. D-Fructose 1-phosphate <=> Glycerone phosphate + D-Glyceraldehyde (R02568, EC 4.1.2.13). Catalysed by fructose-bisphosphate aldolase, class I: Hden_2447.
  beta-D-Glucose <=> beta-D-Glucose 6-phosphate. Polyphosphate + beta-D-Glucose <=> Polyphosphate + beta-D-Glucose 6-phosphate (R02187, EC 2.7.1.63). Catalysed by polyphosphate glucokinase: Hden_1360.
  alpha-D-Glucose <=> alpha-D-Glucose 6-phosphate. Polyphosphate + alpha-D-Glucose <=> Polyphosphate + alpha-D-Glucose 6-phosphate (R02189, EC 2.7.1.63). Catalysed by polyphosphate glucokinase: Hden_1360.
  D-Glucose 1-phosphate <=> alpha-D-Glucose 6-phosphate (R00959, EC 5.4.2.2). Catalysed by phosphomannomutase / phosphoglucomutase: Hden_1865.
  Pyridoxine <=> Pyridoxal. Pyridoxine + NADP+ <=> Pyridoxal + NADPH + H+ (R01708, EC 1.1.1.65). Catalysed by pyridoxine 4-dehydrogenase: Hden_0056.
  Pyridoxamine <=> Pyridoxal. Pyridoxamine + H2O + Oxygen <=> Pyridoxal + Ammonia + Hydrogen peroxide (R01710, EC 1.4.3.5). Catalysed by pyridoxamine 5'-phosphate oxidase: Hden_1892.
  Pyridoxine <=> Pyridoxal. Pyridoxine + Oxygen <=> Pyridoxal + Hydrogen peroxide (R01711, EC 1.4.3.5). Catalysed by pyridoxamine 5'-phosphate oxidase: Hden_1892.
  L-Homoserine <=> O-Phospho-L-homoserine. ATP + L-Homoserine <=> ADP + O-Phospho-L-homoserine (R01771, EC 2.7.1.39). Catalysed by homoserine kinase type II: Hden_2892.
  O-Phospho-L-homoserine <=> L-Threonine. O-Phospho-L-homoserine + H2O <=> L-Threonine + Orthophosphate (R01466, EC 4.2.3.1). Catalysed by threonine synthase: Hden_2900.
  L-Homoserine <=> L-Aspartate 4-semialdehyde. L-Homoserine + NAD+ <=> L-Aspartate 4-semialdehyde + NADH + H+ (R01773, EC 1.1.1.3). Catalysed by homoserine dehydrogenase: Hden_1523.
  L-Homoserine <=> L-Aspartate 4-semialdehyde. L-Homoserine + NADP+ <=> L-Aspartate 4-semialdehyde + NADPH + H+ (R01775, EC 1.1.1.3). Catalysed by homoserine dehydrogenase: Hden_1523.
  L-Homoserine <=> O-Succinyl-L-homoserine. Succinyl-CoA + L-Homoserine <=> CoA + O-Succinyl-L-homoserine (R01777, EC 2.3.1.46). Catalysed by homoserine O-acetyltransferase/O-succinyltransferase: Hden_0737, Hden_2764.
  N-Succinyl-LL-2,6-diaminoheptanedioate <=> LL-2,6-Diaminoheptanedioate. N-Succinyl-LL-2,6-diaminoheptanedioate + H2O <=> Succinate + LL-2,6-Diaminoheptanedioate (R02734, EC 3.5.1.18). Catalysed by succinyl-diaminopimelate desuccinylase: Hden_0030.
  LL-2,6-Diaminoheptanedioate <=> meso-2,6-Diaminoheptanedioate (R02735, EC 5.1.1.7). Catalysed by diaminopimelate epimerase: Hden_3315.
  meso-2,6-Diaminoheptanedioate <=> L-Lysine. meso-2,6-Diaminoheptanedioate <=> L-Lysine + CO2 (R00451, EC 4.1.1.20). Catalysed by diaminopimelate decarboxylase: Hden_0037.
  L-Fuculose 1-phosphate <=> (S)-Lactaldehyde + Glycerone phosphate. L-Fuculose 1-phosphate <=> Glycerone phosphate + (S)-Lactaldehyde (R02262, EC 4.1.2.17). Catalysed by L-fuculose-phosphate aldolase: Hden_2519.
  Geraniol <=> Geranial. Geraniol + NADP+ <=> Geranial + NADPH + H+ (R03581, EC 1.1.1.183). Catalysed by alcohol/geraniol dehydrogenase (NADP+): Hden_2510.
  (2E)-5-Methylhexa-2,4-dienoyl-CoA <=> 3-Hydroxy-5-methylhex-4-enoyl-CoA. (2E)-5-Methylhexa-2,4-dienoyl-CoA + H2O <=> 3-Hydroxy-5-methylhex-4-enoyl-CoA (R08093, EC 4.2.1.17). Catalysed by 3-hydroxyacyl-CoA dehydrogenase / enoyl-CoA hydratase / 3-hydroxybutyryl-CoA epimerase: Hden_1403.
  3-Hydroxy-5-methylhex-4-enoyl-CoA <=> 5-Methyl-3-oxo-4-hexenoyl-CoA. 3-Hydroxy-5-methylhex-4-enoyl-CoA + NAD+ <=> 5-Methyl-3-oxo-4-hexenoyl-CoA + NADH + H+ (R08094, EC 1.1.1.35). Catalysed by 3-hydroxyacyl-CoA dehydrogenase / enoyl-CoA hydratase / 3-hydroxybutyryl-CoA epimerase: Hden_1403.
  O-Phospho-L-serine <=> 3-Phosphonooxypyruvate. O-Phospho-L-serine + 2-Oxoglutarate <=> 3-Phosphonooxypyruvate + L-Glutamate (R04173, EC 2.6.1.52). Catalysed by phosphoserine aminotransferase: Hden_0549, Hden_2407.
  2,3,4,5-Tetrahydrodipicolinate <=> (2S,4S)-4-Hydroxy-2,3,4,5-tetrahydrodipicolinate. 2,3,4,5-Tetrahydrodipicolinate + NAD+ + H2O <=> (2S,4S)-4-Hydroxy-2,3,4,5-tetrahydrodipicolinate + NADH + H+ (R04198, EC 1.17.1.8). Catalysed by 4-hydroxy-tetrahydrodipicolinate reductase: Hden_3326.
  2,3,4,5-Tetrahydrodipicolinate <=> (2S,4S)-4-Hydroxy-2,3,4,5-tetrahydrodipicolinate. 2,3,4,5-Tetrahydrodipicolinate + NADP+ + H2O <=> (2S,4S)-4-Hydroxy-2,3,4,5-tetrahydrodipicolinate + NADPH + H+ (R04199, EC 1.17.1.8). Catalysed by 4-hydroxy-tetrahydrodipicolinate reductase: Hden_3326.
  Protoanemonin <=> cis-Acetylacrylate. Protoanemonin + H2O <=> cis-Acetylacrylate (R05510, EC 3.1.1.45). Catalysed by carboxymethylenebutenolidase: Hden_2787.
  2,3,4,5-Tetrahydrodipicolinate <=> N-Succinyl-2-L-amino-6-oxoheptanedioate. Succinyl-CoA + 2,3,4,5-Tetrahydrodipicolinate + H2O <=> CoA + N-Succinyl-2-L-amino-6-oxoheptanedioate (R04365, EC 2.3.1.117). Catalysed by 2,3,4,5-tetrahydropyridine-2,6-dicarboxylate N-succinyltransferase: Hden_0032.
  N-Succinyl-LL-2,6-diaminoheptanedioate <=> N-Succinyl-2-L-amino-6-oxoheptanedioate. N-Succinyl-LL-2,6-diaminoheptanedioate + 2-Oxoglutarate <=> N-Succinyl-2-L-amino-6-oxoheptanedioate + L-Glutamate (R04475, EC 2.6.1.17). Catalysed by acetylornithine/N-succinyldiaminopimelate aminotransferase: Hden_0019.
  cis-4-Carboxymethylenebut-2-en-4-olide <=> 2-Maleylacetate. cis-4-Carboxymethylenebut-2-en-4-olide + H2O <=> 2-Maleylacetate (R03893, EC 3.1.1.45). Catalysed by carboxymethylenebutenolidase: Hden_2787.
  3-Sulfocatechol <=> 2-Hydroxymuconate. 3-Sulfocatechol + Oxygen + H2O <=> 2-Hydroxymuconate + Sulfite (R07795, EC 1.13.11.2). Catalysed by catechol 2,3-dioxygenase: Hden_1713.
  Ethanol <=> Acetaldehyde. Ethanol + 2 Ferricytochrome c <=> 2 Ferrocytochrome c + Acetaldehyde + 2 H+ (R05198, EC 1.1.2.8). Catalysed by alcohol dehydrogenase (cytochrome c): Hden_0340, Hden_0783, Hden_0796.
  2-Chloroethanol <=> Chloroacetaldehyde. 2-Chloroethanol + 2 Ferricytochrome c <=> Chloroacetaldehyde + 2 Ferrocytochrome c + 2 H+ (R05285, EC 1.1.2.8). Catalysed by alcohol dehydrogenase (cytochrome c): Hden_0340, Hden_0783, Hden_0796.
  2-Chloroethanol <=> Chloroacetaldehyde. 2-Chloroethanol + 2 Ferricytochrome cL <=> Chloroacetaldehyde + 2 Ferrocytochrome cL + 2 H+ (R09128, EC 1.1.2.7). Catalysed by methanol dehydrogenase (cytochrome c) subunit 1: Hden_1323; methanol dehydrogenase (cytochrome c) subunit 2: Hden_1320.
  3-Vinylcatechol <=> 2-Hydroxy-6-oxoocta-2,4,7-trienoate. 3-Vinylcatechol + Oxygen <=> 2-Hydroxy-6-oxoocta-2,4,7-trienoate (R05404, EC 1.13.11.2). Catalysed by catechol 2,3-dioxygenase: Hden_1713.
  4-Chlorocatechol <=> 5-Chloro-2-hydroxymuconic semialdehyde. 4-Chlorocatechol + Oxygen <=> 5-Chloro-2-hydroxymuconic semialdehyde (R05406, EC 1.13.11.2). Catalysed by catechol 2,3-dioxygenase: Hden_1713.
  Lactoyl-CoA <=> (S)-Lactate. Lactoyl-CoA + Acetate <=> (S)-Lactate + Acetyl-CoA (R05508, EC 2.8.3.1). Catalysed by propionate CoA-transferase: Hden_2747.
  cis-2-Chloro-4-carboxymethylenebut-2-en-1,4-olide <=> 2-Chloromaleylacetate. cis-2-Chloro-4-carboxymethylenebut-2-en-1,4-olide + H2O <=> 2-Chloromaleylacetate (R05511, EC 3.1.1.45). Catalysed by carboxymethylenebutenolidase: Hden_2787.
  trans-4-Carboxymethylenebut-2-en-4-olide <=> 2-Maleylacetate. trans-4-Carboxymethylenebut-2-en-4-olide + H2O <=> 2-Maleylacetate (R06838, EC 3.1.1.45). Catalysed by carboxymethylenebutenolidase: Hden_2787.
  2,5-Dichloro-carboxymethylenebut-2-en-4-olide <=> 2,5-Dichloro-4-oxohex-2-enedioate. 2,5-Dichloro-carboxymethylenebut-2-en-4-olide + H2O <=> 2,5-Dichloro-4-oxohex-2-enedioate (R06835, EC 3.1.1.45). Catalysed by carboxymethylenebutenolidase: Hden_2787.
  Nerol <=> cis-Citral. Nerol + NADP+ <=> cis-Citral + NADPH + H+ (R08083, EC 1.1.1.183). Catalysed by alcohol/geraniol dehydrogenase (NADP+): Hden_2510.
  Links (R)-(+)-Citronellal and Citronellate. (R)-(+)-Citronellal + NAD+ + H2O <=> Citronellate + NADH + H+ (R08087, EC 1.2.1.-). Catalysed by citronellol/citronellal dehydrogenase: Hden_1980.
  Links (S)-(-)-Citronellal and Citronellate. (S)-(-)-Citronellal + NAD+ + H2O <=> Citronellate + NADH + H+ (R08096, EC 1.2.1.-). Catalysed by citronellol/citronellal dehydrogenase: Hden_1980.
  5-Fluoromuconolactone <=> 2-Maleylacetate. 5-Fluoromuconolactone + H2O <=> 2-Maleylacetate + Hydrofluoric acid (R08120, EC 3.1.1.45). Catalysed by carboxymethylenebutenolidase: Hden_2787.
  4-Fluoromuconolactone <=> 2-Maleylacetate. 4-Fluoromuconolactone + H2O <=> 2-Maleylacetate + Hydrofluoric acid (R08121, EC 3.1.1.45). Catalysed by carboxymethylenebutenolidase: Hden_2787.
  Ethanol <=> Acetaldehyde. Ethanol + 2 Ferricytochrome cL <=> Acetaldehyde + 2 Ferrocytochrome cL + 2 H+ (R09127, EC 1.1.2.7). Catalysed by methanol dehydrogenase (cytochrome c) subunit 1: Hden_1323; methanol dehydrogenase (cytochrome c) subunit 2: Hden_1320.
  2,3,5-Trichlorodienelactone <=> 2,3,5-Trichloromaleylacetate. 2,3,5-Trichlorodienelactone + H2O <=> 2,3,5-Trichloromaleylacetate (R09136, EC 3.1.1.45). Catalysed by carboxymethylenebutenolidase: Hden_2787.
  3-Chloro-2-methyldienelactone <=> 3-Chloro-2-methylmaleylacetate. 3-Chloro-2-methyldienelactone + H2O <=> 3-Chloro-2-methylmaleylacetate (R09220, EC 3.1.1.45). Catalysed by carboxymethylenebutenolidase: Hden_2787.
  2-Chloro-5-methyl-cis-dienelactone <=> 2-Chloro-5-methylmaleylacetate. 2-Chloro-5-methyl-cis-dienelactone + H2O <=> 2-Chloro-5-methylmaleylacetate (R09222, EC 3.1.1.45). Catalysed by carboxymethylenebutenolidase: Hden_2787.
  Links beta-Citronellol and (R)-(+)-Citronellal. beta-Citronellol + NAD+ <=> (R)-(+)-Citronellal + NADH + H+ (R10125, EC 1.1.1.-). Catalysed by citronellol/citronellal dehydrogenase: Hden_1980.
  Links (-)-Citronellol and (S)-(-)-Citronellal. (-)-Citronellol + NAD+ <=> (S)-(-)-Citronellal + NADH + H+ (R10126, EC 1.1.1.-). Catalysed by citronellol/citronellal dehydrogenase: Hden_1980.

## Other genes on the map
  Hden_1632: ferredoxin [K04755]
  Hden_1322: extracellular solute-binding protein family 3 [K16254]
  Hden_1321: cytochrome c class I [K16255]
  Hden_1317: MxaA protein, putative [K16256]
  Hden_1316: von Willebrand factor type A [K16257]
  Hden_1315: conserved hypothetical protein [K16258]
  Hden_1314: von Willebrand factor type A [K16259]
  Hden_1313: Polyketide cyclase/dehydrase [K16260]

## Modules complete in this genome
  Pentose phosphate pathway, non-oxidative phase, fructose-6P => ribose-5P (M00007)
  Denitrification, nitrate => nitrogen (M00529)
  Assimilatory nitrate reduction, nitrate => ammonia (M00531)
  Sulfur oxidation, SOX system, thiosulfate => sulfate (M00595)
  Phosphate acetyltransferase-acetate kinase pathway, acetyl-CoA => acetate (M00579)
  CAM (Crassulacean acid metabolism), dark (M00168)
